Vitamin B6 metabolism in Lactobacillus sp. wkB8
Subsystem of Lactobacillus sp. wkB8 (Tjmoutinho/Lactobacillus), a genome-scale metabolic model of Lactobacillus sp. wkB8. It holds 4 reactions and 3 genes.
The model file names no subsystems; reactions are grouped by the subsystem or pathway that their identifiers have in BiGG, VMH, KEGG or MetaCyc, so a group may be only a fragment of its pathway.

reaction | equation | compartment | EC | gene rule | PMID
D-erythrose 4-phosphate:NAD+ oxidoreductase | H2O + NAD + D-Erythrose4-phosphate → NADH + 2 H+ + 4-Phosphoerythronate | cytosol | 1.2.1.72 | 1545702_._3_._peg_._1682 or 1545702_._3_._peg_._645 | -
NAD-dependent threonine 4-phosphate dehydrogenase | NAD + 4-(Phosphonooxy)-threonine ⇌ NADH + H+ + 2-Amino-3-oxo-4-phosphonooxybutyrate | cytosol | 1.1.1.262 | 1545702_._3_._peg_._59 or 1545702_._3_._peg_._59 | -
rxn05116 | H+ + 2-Amino-3-oxo-4-phosphonooxybutyrate → CO2 + 3-Amino-2-oxopropyl phosphate | cytosol | - | 1545702_._3_._peg_._59 | -
Pyridoxal 5-phosphate synthase | L-Glutamine + Glyceraldehyde3-phosphate + D-Ribulose5-phosphate → 3 H2O + Phosphate + Pyridoxal phosphate + L-Glutamate + H+ | cytosol | - | - | -

Genes: 1545702_._3_._peg_._1682, 1545702_._3_._peg_._645, 1545702_._3_._peg_._59